Bacillus_cereus_03BB108_SEED_model (yw595/SEED): Tryptophan metabolism
Organism: Bacillus cereus 03BB108
7 reactions and 8 genes.
The model file names no subsystems; reactions are grouped by the subsystem or pathway that their identifiers have in BiGG, VMH, KEGG or MetaCyc, so a group may be only a fragment of its pathway.

1. L-Tryptophan:oxygen 2-oxidoreductase(decarboxylating), EC 1.13.12.3
   O2 + L-Tryptophan => H2O + CO2 + Indole-3-acetamide  (cytosol)
   Genes: (peg.4661) or (peg.4888)

2. Indole-3-acetamide amidohydrolase, EC 3.5.1.4
   H2O + Indole-3-acetamide => NH3 + Indoleacetate  (cytosol)
   Genes: peg.3497

3. 3-Hydroxy-L-kynurenine hydrolase, EC 3.7.1.3
   H2O + 3-Hydroxy-L-kynurenine => L-Alanine + H+ + 3-Hydroxyanthranilate  (cytosol)
   Genes: peg.1068

4. 3-Hydroxyanthranilate:oxygen 3,4-oxidoreductase (decyclizing), EC 1.13.11.6
   O2 + 3-Hydroxyanthranilate => H+ + 2-Amino-3-carboxymuconate semialdehyde  (cytosol)
   Genes: peg.3696

5. rxn02989
   2-Amino-3-carboxymuconate semialdehyde => H2O + Quinolinate  (cytosol)
   Genes: peg.3696

6. L-tryptophan:oxygen 2,3-oxidoreductase (decyclizing), EC 1.13.11.11
   O2 + L-Tryptophan => N-Formylkynurenine  (cytosol)
   Genes: peg.1066

7. N-Formyl-L-kynurenine amidohydrolase, EC 3.5.1.9
   H2O + N-Formylkynurenine <=> Formate + H+ + L-Kynurenine  (cytosol)
   Genes: (peg.2843) or (peg.1067)

Genes: peg.3497, peg.3696, peg.4661, peg.4888, peg.2843, peg.1067, peg.1068, peg.1066